Haem Synthesis in Homo sapiens
Subsystem of S1SBMLmodel (Benjamin-Reyes-S/MitoCore-curation-workflow), a genome-scale metabolic model of Homo sapiens. It holds 12 reactions and 8 genes.

- H [mitochondrion] + Glycine [mitochondrion] + Succinyl-CoA [mitochondrion] + 0.0178235 prot_pool pseudometabolite for unmeasured proteins [autoPACMEN] → CoA [mitochondrion] + CO2 [mitochondrion] + 5-Aminolevulinate [mitochondrion]. ALASm Succinyl-CoA + Glycine --> 5-Aminolevulinate + CoA + CO2 (EC 2.3.1.37), encoded by ALAS1. KEGG R00830.
- 5-Aminolevulinate [mitochondrion] ⇌ 5-Aminolevulinate [cytosol]. 5AOPtm 5-Aminolevulinate transport out of mitochondrion, encoded by unknown gene.
- 2 5-Aminolevulinate [cytosol] + 2.98686e-05 Pseudo-metabolite of protein ENSG00000148218 [sMOMENT] + 0.00108408 prot_pool pseudometabolite for unmeasured proteins [autoPACMEN] → 2 H2O [cytosol] + H [cytosol] + Porphobilinogen [cytosol]. PPBNGS 2 5-Aminolevulinate --> Porphobilinogen + 2 H2O (EC 4.2.1.24), encoded by ALAD. KEGG R00036.
- H2O [cytosol] + 4 Porphobilinogen [cytosol] + 0.0615493 prot_pool pseudometabolite for unmeasured proteins [autoPACMEN] → 4 Ammonia [cytosol] + Hydroxymethylbilane [cytosol]. HMBS 4 Porphobilinogen + H2O --> Hydroxymethylbilane + 4 Ammonia (EC 2.5.1.61), encoded by HMBS. KEGG R00084.
- Hydroxymethylbilane [cytosol] + 0.000265074 prot_pool pseudometabolite for unmeasured proteins [autoPACMEN] → H2O [cytosol] + Uroporphyrinogen III [cytosol]. UPP3S Hydroxymethylbilane --> Uroporphyrinogen III + H2O (EC 4.2.1.75), encoded by UROS. KEGG R03165.
- 4 H [cytosol] + Uroporphyrinogen III [cytosol] + 0.000876271 Pseudo-metabolite of protein ENSG00000126088 [sMOMENT] + 0.0357404 prot_pool pseudometabolite for unmeasured proteins [autoPACMEN] → 4 CO2 [cytosol] + Coproporphyrinogen III [cytosol]. UPPDC1 Uroporphyrinogen III --> Coproporphyrinogen III + 4 CO2 (EC 4.1.1.37), encoded by UROD. KEGG R03197.
- Oxygen [cytosol] + 2 H [cytosol] + Coproporphyrinogen III [cytosol] + 0.0163399 Pseudo-metabolite of protein ENSG00000080819 [sMOMENT] + 0.819477 prot_pool pseudometabolite for unmeasured proteins [autoPACMEN] → 2 H2O [cytosol] + 2 CO2 [cytosol] + Protoporphyrinogen IX [cytosol]. CPPPGO Coproporphyrinogen III + Oxygen --> Protoporphyrinogen IX + 2 CO2 + 2 H2O (EC 1.3.3.3), encoded by CPOX. KEGG R03220.
- 3 Oxygen [mitochondrion] + 2 Protoporphyrinogen IX [cytosol] + 0.00406504 Pseudo-metabolite of protein ENSG00000143224 [sMOMENT] + 0.206362 prot_pool pseudometabolite for unmeasured proteins [autoPACMEN] → 6 H2O [mitochondrion] + 2 Protoporphyrin [mitochondrion]. PPPGOmB MitoCore Protoporphyrinogen IX + 3 Oxygen --> Protoporphyrin + 3 Hydrogen peroxide (EC 1.3.3.4), encoded by PPOX. KEGG R03222.
- Fe2 + Protoporphyrin → 2 H + Heme in the mitochondrion. FCLTm Protoporphyrin + Fe2+ --> Heme + 2 H+ (EC 4.99.1.1), encoded by FECH. KEGG R00310.
- Heme [mitochondrion] + 1.64 Proton Motive Force [cytosol] + ATP [mitochondrion] → Heme [cytosol] + 1.64 Proton Motive Force [mitochondrion] + Orthophosphate [mitochondrion] + ADP [mitochondrion] + H [mitochondrion]. PHEMEtm Heme transport out of mitochondrion, encoded by unknown gene.
- H2O [cytosol] + Uroporphyrinogen III [cytosol] + 0.000265074 prot_pool pseudometabolite for unmeasured proteins [autoPACMEN] → Hydroxymethylbilane [cytosol]. UPP3S Hydroxymethylbilane --> Uroporphyrinogen III + H2O (EC 4.2.1.75), encoded by UROS. KEGG R03165.
- 2 H2O [cytosol] + H [cytosol] + Porphobilinogen [cytosol] + 2.98686e-05 Pseudo-metabolite of protein ENSG00000148218 [sMOMENT] + 0.00108408 prot_pool pseudometabolite for unmeasured proteins [autoPACMEN] → 2 5-Aminolevulinate [cytosol]. PPBNGS 2 5-Aminolevulinate --> Porphobilinogen + 2 H2O (EC 4.2.1.24), encoded by ALAD. KEGG R00036.

Genes: ALAS1, HMBS, FECH, UROD, CPOX, PPOX, UROS, ALAD